Carbohydrates and related molecules in Succinatimonas hippei YIT 12066
Subsystem of EMBL GEMs Succinatimonas hippei YIT 12066, a genome-scale metabolic model of Succinatimonas hippei YIT 12066. It holds 6 reactions and 2 genes.
The model file names no subsystems; reactions are grouped by the subsystem or pathway that their identifiers have in BiGG, VMH, KEGG or MetaCyc, so a group may be only a fragment of its pathway.

reaction | equation | compartment | EC | gene rule | PMID
ARABRr: Arabinose reductase | L-Arabinose + H+ + NADPH <-> NADP+ + L Arabinitol | cytosol | 1.1.1.2, 1.1.1.21 | HMPREF9444_RS04800 [WP_009143247_1] | -
GLXCBL: Glyoxalate carboligase | 2 Glyoxylate + H+ -> CO2 + 2 Hydroxy 3 oxopropanoate | cytosol | 4.1.1.47 | - | -
HOXPRx: 2 hydroxy 3 oxopropionate reductase  NAD | (R)-Glycerate + NAD+ <-> H+ + NADH + 2 Hydroxy 3 oxopropanoate | cytosol | 1.1.1, 1.1.1.60 | HMPREF9444_RS09120 [WP_009144141_1] | -
GNKr: Gluconokinase | ATP + D Gluconate -> 6-Phospho-D-gluconate + ADP + H+ | cytosol | 2.7.1.12 | - | -
INSCR: Inositol catabolic reactions  lumped | ATP + 2-Inosose -> ADP + Dihydroxyacetone phosphate + 2 H+ + Malonate semialdehyde | cytosol | - | - | -
MCA: Methyl cis aconitase | 2-Methylcitrate <-> Methylisocitrate | cytosol | - | - | -